KBase model GCF_000025265.1: Biotin metabolism
Organism: Conexibacter woesei DSM 14684
3 reactions and 4 genes.
The model file names no subsystems; reactions are grouped by the subsystem or pathway that their identifiers have in BiGG, VMH, KEGG or MetaCyc, so a group may be only a fragment of its pathway.

1. 6-Carboxyhexanoyl-CoA:L-alanine C-carboxyhexanoyltransferase (decarboxylating) (rxn02297_c0), EC 2.3.1.47
   L-Alanine + H+ + Pimeloyl-CoA → CoA + CO2 + 8-Amino-7-oxononanoate  (cytosol)
   Genes: CWOE_RS02120

2. S-Adenosyl-L-methionine:8-amino-7-oxononanoate aminotransferase (rxn02312_c0), EC 2.6.1.62
   S-Adenosyl-L-methionine + 8-Amino-7-oxononanoate ⇌ 7-8-Diaminononanoate + S-Adenosyl-4-methylthio-2-oxobutanoate  (cytosol)
   Genes: CWOE_RS11435 and CWOE_RS02105

3. 7,8-Diaminononanoate:carbon-dioxide cyclo-ligase (rxn02277_c0), EC 6.3.3.3
   ATP + CO2 + 7-8-Diaminononanoate → ADP + Phosphate + 3 H+ + Dethiobiotin  (cytosol)
   Genes: CWOE_RS07835

Genes: CWOE_RS11435, CWOE_RS02105, CWOE_RS07835, CWOE_RS02120